One subsystem of AGORA2 Streptococcus agalactiae GB00174, a genome-scale metabolic model of Streptococcus agalactiae GB00174, version 2.01: 4 reactions and 1 gene.

- CMP-N-acetyl-beta-neuraminate(2-) + ganglioside GM1 <-> CMP + GD1b + H+ in the cytosol. GD1b synthase, encoded by SAG0313_RS116505.
- N-Acetyl-D-galactosaminyl-1,4-beta-N-acetylneuraminyl-2,3-alpha-D- galactosyl-1,4-beta-D-glucosylceramide + CMP-N-acetyl-beta-neuraminate(2-) <-> CMP + GD2 + H+ in the cytosol. GD2 synthase, encoded by SAG0313_RS116505.
- CMP-N-acetyl-beta-neuraminate(2-) + GT1a <-> CMP + GQ1 + H+ in the cytosol. GQ1 synthase, encoded by SAG0313_RS116505.
- CMP-N-acetyl-beta-neuraminate(2-) + N-acetylneuraminosyl-D-galactosyl-N-acetyl-D-galactosaminyl-(N-acetylneuraminosyl)-D-galactosyl-D-glucosylceramide dianion <-> CMP + GT1b + H+ in the cytosol. GT1b synthase, encoded by SAG0313_RS116505.

Subsystem: O-glycan degradation